blankName (saracardoso/Metabolic_Models): Phosphatidylinositol phosphate metabolism
Organism: Homo sapiens
8 reactions and 9 genes.

- H2O + phosphatidylinositol-4,5-bisphosphate => 1-phosphatidyl-1D-myo-inositol-5-phosphate + Pi in the nucleus. Phosphatidylinositol-3,4-Bisphosphate 4-Phosphatase (EC 3.1.3.66), no gene assigned. PMID 11756679, 7556092, 7567999, 9295334, 9356448. Closed in the default model.
- 1-phosphatidyl-1D-myo-inositol-5-phosphate + H2O => PI pool + Pi in the nucleus. Phosphatidylinositol-3,4,5-Trisphosphate 3-Phosphatase (EC 3.1.3.67), no gene assigned. PMID 7556092, 9367831. Closed in the default model.
- H2O + PI pool => H+ + inositol + phosphatidate-LD-PI pool in the cytosol. Phospholipase D (EC 3.1.4.4), encoded by PLD2. PMID 3135804.
- H2O + PI pool => H+ + inositol + phosphatidate-LD-PI pool in the endoplasmic reticulum. Phospholipase D (EC 3.1.4.4), encoded by PLD1. PMID 3135804. Closed in the default model.
- H2O + phosphatidylinositol-4,5-bisphosphate <=> Pi + 1-phosphatidyl-1D-myo-inositol-5-phosphate in the mitochondria. Phosphatidylinositol-3,4-Bisphosphate 4-Phosphatase (EC 3.1.3.66), encoded by OXSM. PMID 11756679, 7556092, 7567999, 9295334, 9356448.
- ATP + 1-phosphatidyl-1D-myo-inositol-5-phosphate => ADP + H+ + phosphatidylinositol-4,5-bisphosphate in the mitochondria. 1-Phosphatidylinositol 4-Kinase (EC 2.7.1.67), encoded by PI4KB or PI4KA. PMID 10358929, 11493657, 7961848, 9211928.
- ATP + phosphatidylinositol-3,5-bisphosphate => ADP + H+ + phosphatidylinositol-3,4,5-trisphosphate in the endoplasmic reticulum. 1-Phosphatidylinositol-4-Phosphate 5-Kinase (EC 2.7.1.68), encoded by PIP4K2A or PIP4K2C or PIP4K2B. PMID 10231032, 10358929, 11493657, 9211928.
- H2O + phosphatidylinositol-3,4,5-trisphosphate <=> phosphatidylinositol-3,5-bisphosphate + Pi in the endoplasmic reticulum. Phosphatidylinositol-3,4,5-Trisphosphate 3-Phosphatase (EC 3.1.3.67), encoded by TPTE2. PMID 7556092.

Genes: OXSM, PIP4K2A, PIP4K2C, PIP4K2B, PI4KB, PI4KA, TPTE2, PLD2, PLD1